Path2Models BMID000000141320: Phenylalanine, tyrosine and tryptophan biosynthesis
Organism: Syntrophobotulus glycolicus (strain DSM 8271 / FlGlyR)
30 reactions and 50 genes.
The model assigns no subsystems; reactions are grouped by the KEGG pathway of their KEGG reaction, so a group may be only a fragment of its pathway. Arrows are two-way because the pipeline did not curate directions.

1. L-serine hydro-lyase [adding 1-C-(indol-3-yl)glycerol 3-phosphate; L-tryptophan and glyceraldehyde-3-phosphate-forming] (MNXR5139_i), EC 4.2.1.20
   H2O + D-glyceraldehyde 3-phosphate + L-tryptophan zwitterion <=> L-serine + (1S,2R)-1-C-(indol-3-yl)glycerol 3-phosphate(2-)  (intracellular)
   Genes: Sgly_1843 or Sgly_2869 or Sgly_2870 or MetaCyc_GHJ4_1873_MONOMER or MetaCyc_GHJ4_2932_MONOMER or MetaCyc_GHJ4_2933_MONOMER

2. (1S,2R)-1-C-(indol-3-yl)glycerol 3-phosphate D-glyceraldehyde-3-phosphate-lyase (MNXR5141_i), EC 4.1.2.8, 4.2.1.20
   indole + D-glyceraldehyde 3-phosphate <=> (1S,2R)-1-C-(indol-3-yl)glycerol 3-phosphate(2-)  (intracellular)
   Genes: Sgly_2869 or MetaCyc_GHJ4_1873_MONOMER or MetaCyc_GHJ4_2932_MONOMER or MetaCyc_GHJ4_2933_MONOMER

3. 1-(2-Carboxyphenylamino)-1-deoxy-D-ribulose-5-phosphate carboxy-lyase(cyclizing) (MNXR3091_i), EC 4.1.1.48
   H(+) + 1-(2-carboxylatophenylamino)-1-deoxy-D-ribulose 5-phosphate(3-) <=> CO(2) + H2O + (1S,2R)-1-C-(indol-3-yl)glycerol 3-phosphate(2-)  (intracellular)
   Genes: Sgly_2872 or MetaCyc_GHJ4_2935_MONOMER

4. prephenate hydro-lyase (decarboxylating; phenylpyruvate-forming) (MNXR4404_i), EC 1.3.1.12, 4.2.1.51, 4.2.1.91
   H(+) + prephenate <=> CO(2) + H2O + keto-phenylpyruvate  (intracellular)
   Genes: Sgly_2370 or MetaCyc_GHJ4_2425_MONOMER

5. L-arogenate hydro-lyase (decarboxylating; L-phenylalanine-forming) (MNXR8552_i), EC 4.2.1.51, 4.2.1.91
   H(+) + L-arogenate(1-) <=> CO(2) + H2O + L-phenylalanine  (intracellular)
   Genes: Sgly_2370

6. Prephenate:NAD+ oxidoreductase(decarboxylating) (MNXR4402_i), EC 1.3.1.12, 1.3.1.43, 1.3.1.52
   prephenate + NAD(+) <=> NADH(2-) + CO(2) + 3-(4-hydroxyphenyl)pyruvate  (intracellular)
   Genes: Sgly_2374 or MetaCyc_GHJ4_2429_MONOMER

7. L-tyrosine:2-oxoglutarate aminotransferase (MNXR32524_i), EC 2.6.1.1, 2.6.1.5, 2.6.1.57, 2.6.1.9
   2-oxoglutarate + L-tyrosine zwitterion <=> 3-(4-hydroxyphenyl)pyruvate + L-glutamate  (intracellular)
   Genes: Sgly_0435 or Sgly_0461 or Sgly_0712 or Sgly_2795 or MetaCyc_GHJ4_1341_MONOMER

8. Prephenate:NADP+ oxidoreductase(decarboxylating) (MNXR4403_i), EC 1.3.1.13, 1.3.1.43
   CO(2) + 3-(4-hydroxyphenyl)pyruvate + NADPH <=> NADP(+) + prephenate  (intracellular)
   Genes: Sgly_2374

9. Shikimate:NADP+ 3-oxidoreductase (MNXR55917_i), EC 1.1.1.25, 1.1.1.282
   H(+) + NADPH + 3-Dehydroshikimate <=> NADP(+) + shikimate  (intracellular)
   Genes: Sgly_1934 or MetaCyc_GHJ4_1964_MONOMER

10. ATP:shikimate 3-phosphotransferase (MNXR4842_i), EC 2.7.1.71
   H(+) + 3-phosphoshikimate + ADP <=> ATP + shikimate  (intracellular)
   Genes: Sgly_1932 or MetaCyc_GHJ4_1962_MONOMER

11. Shikimate:pyrroloquinoline-quinone 3-oxidoreductase (MNXR59365_i), EC 1.1.5.8, 1.1.99.25
   3-Dehydroshikimate + pyrroloquinoline quinol(3-) <=> pyrroloquinoline quinone + shikimate  (intracellular)
   Genes: Sgly_1934

12. shikimate:NAD+ 3-oxidoreductase (MNXR56274_i), EC 1.1.1.-, 1.1.1.25, 1.1.1.282
   H(+) + NADH(2-) + 3-Dehydroshikimate <=> shikimate + NAD(+)  (intracellular)
   Genes: Sgly_1934

13. L-phenylalanine:NAD+ oxidoreductase (deaminating) (MNXR7121_i), EC 1.4.1.20, 1.4.1.9
   H2O + NAD(+) + L-phenylalanine <=> H(+) + NADH(2-) + NH4(+) + keto-phenylpyruvate  (intracellular)
   Genes: Sgly_0435 or Sgly_0461 or Sgly_0712 or Sgly_2795

14. chorismate pyruvate-lyase (amino-accepting; anthranilate-forming) (MNXR729_i), EC 4.1.3.27
   H(+) + anthranilate + H2O + pyruvate <=> NH4(+) + chorismate(2-)  (intracellular)
   Genes: Sgly_2874 or Sgly_2875

15. 5-O-(1-Carboxyvinyl)-3-phosphoshikimate phosphate-lyase (chorismate-forming) (MNXR1160_i), EC 4.2.3.5
   chorismate(2-) + phosphate <=> 5-O-(1-carboxylatovinyl)-3-phosphonatoshikimate  (intracellular)
   Genes: Sgly_2371 or MetaCyc_GHJ4_2426_MONOMER

16. Phosphoenolpyruvate:3-phosphoshikimate 5-O-(1-carboxyvinyl)-transferase (MNXR4464_i), EC 2.5.1.19
   3-phosphoshikimate + phosphoenolpyruvate <=> 5-O-(1-carboxylatovinyl)-3-phosphonatoshikimate + phosphate  (intracellular)
   Genes: Sgly_2372 or MetaCyc_GHJ4_2427_MONOMER

17. Chorismate pyruvate-lyase (amino-accepting) (MNXR32743_i), EC 4.1.3.27
   H(+) + anthranilate + pyruvate + L-glutamate <=> chorismate(2-) + L-glutamine zwitterion  (intracellular)
   Genes: Sgly_2874 or Sgly_2875 or MetaCyc_GHJ4_2931_MONOMER or MetaCyc_GHJ4_2937_MONOMER or MetaCyc_GHJ4_2938_MONOMER

18. Chorismate pyruvatemutase (MNXR1159_i), EC 5.4.99.5
   chorismate(2-) <=> prephenate  (intracellular)
   Genes: Sgly_1687 or Sgly_1699 or Sgly_2370 or MetaCyc_GHJ4_1713_MONOMER

19. L-Phenylalanine:oxygen oxidoreductase (deaminating) (MNXR10200_i), EC 1.4.3.2
   H2O + dioxygen + L-phenylalanine <=> NH4(+) + keto-phenylpyruvate + hydrogen peroxide  (intracellular)
   Genes: Sgly_0435 or Sgly_0461 or Sgly_0712 or Sgly_2795

20. L-Tyrosine:oxygen oxidoreductase (deaminating) (MNXR14134_i), EC 1.4.3.2
   H(+) + H2O + dioxygen + L-tyrosine zwitterion <=> H(+) + NH4(+) + 3-(4-hydroxyphenyl)pyruvate + hydrogen peroxide  (intracellular)
   Genes: Sgly_0435 or Sgly_0461 or Sgly_0712 or Sgly_2795

21. L-tyrosine:pyruvate aminotransferase (MNXR18726_i), EC 2.6.1.58
   pyruvate + L-tyrosine zwitterion <=> 3-(4-hydroxyphenyl)pyruvate + L-alanine zwitterion  (intracellular)
   Genes: Sgly_0435 or Sgly_0461 or Sgly_0712 or Sgly_2795

22. L-phenylalanine:pyruvate aminotransferase (MNXR8072_i), EC 2.6.1.58
   pyruvate + L-phenylalanine <=> keto-phenylpyruvate + L-alanine zwitterion  (intracellular)
   Genes: Sgly_0435 or Sgly_0461 or Sgly_0712 or Sgly_2795

23. L-Phenylalanine:2-oxoglutarate aminotransferase (MNXR32168_i), EC 2.6.1.1, 2.6.1.24, 2.6.1.42, 2.6.1.5, 2.6.1.57, 2.6.1.58, 2.6.1.60, 2.6.1.7, 2.6.1.9
   2-oxoglutarate + L-phenylalanine <=> keto-phenylpyruvate + L-glutamate  (intracellular)
   Genes: Sgly_0712 or Sgly_2795 or Sgly_0435 or Sgly_0461 or MetaCyc_GHJ4_460_MONOMER or MetaCyc_GHJ4_486_MONOMER or MetaCyc_GHJ4_1761_MONOMER or MetaCyc_GHJ4_1341_MONOMER

24. L-serine hydro-lyase (adding indole; L-tryptophan-forming) (MNXR5140_i), EC 4.2.1.122, 4.2.1.20
   H2O + L-tryptophan zwitterion <=> indole + L-serine  (intracellular)
   Genes: Sgly_1843 or Sgly_2870 or Sgly_2869 or MetaCyc_GHJ4_1873_MONOMER or MetaCyc_GHJ4_2932_MONOMER or MetaCyc_GHJ4_2933_MONOMER

25. Phosphoenolpyruvate:D-erythrose-4-phosphate C-(1-carboxyvinyl)transferase (phosphate hydrolysing, 2-carboxy-2-oxoethyl-forming) (MNXR1486_i), EC 2.5.1.54, 4.1.2.15
   H2O + D-erythrose 4-phosphate(2-) + phosphoenolpyruvate <=> 7-phospho-2-dehydro-3-deoxy-D-arabino-heptonate + phosphate  (intracellular)
   Genes: Sgly_1629 or Sgly_1650 or Sgly_2375 or MetaCyc_GHJ4_1655_MONOMER or MetaCyc_GHJ4_1676_MONOMER or MetaCyc_GHJ4_2430_MONOMER

26. 2-Dehydro-3-deoxy-D-arabino-heptonate 7-phosphate phosphate-lyase (cyclyzing) (MNXR1594_i), EC 4.2.3.4, 4.6.1.3
   (-)-3-dehydroquinate + phosphate <=> 7-phospho-2-dehydro-3-deoxy-D-arabino-heptonate  (intracellular)
   Genes: Sgly_2373 or MetaCyc_GHJ4_2428_MONOMER

27. N-(5-Phospho-D-ribosyl)anthranilate:pyrophosphate phosphoribosyl-transferase (MNXR55047_i), EC 2.4.2.18
   anthranilate + 5-phosphoribosyl diphosphate <=> diphosphate(3-) + N-(5-phosphonato-beta-D-ribosyl)anthranilate  (intracellular)
   Genes: Sgly_2873 or MetaCyc_GHJ4_2936_MONOMER

28. N-(5-Phospho-beta-D-ribosyl)anthranilate ketol-isomerase (MNXR4422_i), EC 5.3.1.24
   N-(5-phosphonato-beta-D-ribosyl)anthranilate <=> 1-(2-carboxylatophenylamino)-1-deoxy-D-ribulose 5-phosphate(3-)  (intracellular)
   Genes: Sgly_2871 or MetaCyc_GHJ4_2934_MONOMER

29. 3-Dehydroquinate hydro-lyase (MNXR55233_i), EC 4.2.1.10
   H2O + 3-Dehydroshikimate <=> (-)-3-dehydroquinate  (intracellular)
   Genes: Sgly_1920 or MetaCyc_GHJ4_1950_MONOMER

30. 3-dehydroshikimate hydro-lyase (MNXR55234_i), EC 4.2.1.118
   3-Dehydroshikimate <=> H2O + 3,4-dihydroxybenzoate  (intracellular)